Folate metabolism in an organism or community that the file does not name
Subsystem of Generated by getModelFromHomology using iTO977 and KEGG (ModelSEED/ModelSEEDDatabase), a genome-scale metabolic model of an organism or community that the file does not name. It holds 15 reactions.

1. Aminodeoxychorismate synthase (ABZ1), EC 2.6.1.85
   L-glutamine + chorismate → L-glutamate + 4-amino-4-deoxychorismate  (cytoplasm)

2. Folylpolyglutamate synthase (FOL3), EC 6.3.2.17
   ATP + L-glutamate + tetrahydrofolate ⇌ ADP + phosphate + tetrahydrofolyl-(Glu)n  (cytoplasm)

3. Dihydrofolate synthase (U89_), EC 6.3.2.17
   ATP + L-glutamate + dihydropteroate → ADP + phosphate + dihydrofolate  (cytoplasm)

4. Dihydrofolate reductase (DFR1_2), EC 1.5.1.3
   NADPH + dihydrofolate → tetrahydrofolate + NADP(+)  (cytoplasm)

5. Dihydrofolate reductase (DFR1_1), EC 1.5.1.3
   NADPH + dihydrofolate → NADP(+) + tetrahydrofolate  (mitochondrion)

6. GTP cyclohydrolase 1 (FOL2), EC 3.5.4.16
   GTP → formate + 7,8-dihydroneopterin 3'-triphosphate  (cytoplasm)

7. Alkaline phosphatase (PHO8), EC 3.1.3.1
   7,8-dihydroneopterin 3'-triphosphate → 3 phosphate + 7,8-dihydroneopterin  (cytoplasm)

8. Dihydroneopterin aldolase (FOL1_1), EC 4.1.2.25
   7,8-dihydroneopterin → 2-amino-6-(hydroxymethyl)-7,8-dihydropteridin-4-ol + glycolaldehyde  (cytoplasm)

9. 2-amino-4-hydroxy-6-hydroxymethyldihydropteridine pyrophosphokinase (FOL1_2), EC 2.7.6.3
   ATP + 2-amino-6-(hydroxymethyl)-7,8-dihydropteridin-4-ol → AMP + (2-amino-4-hydroxy-7,8-dihydropteridin-6-yl)methyl trihydrogen diphosphate  (cytoplasm)

10. Dihydropteroate synthase (FOL1_3), EC 2.5.1.15
   (2-amino-4-hydroxy-7,8-dihydropteridin-6-yl)methyl trihydrogen diphosphate + 4-aminobenzoate → diphosphate + dihydropteroate  (cytoplasm)

11. Dihydropteroate synthase (FOL1_4), EC 2.5.1.15
   2-amino-6-(hydroxymethyl)-7,8-dihydropteridin-4-ol + 4-aminobenzoate → dihydropteroate  (cytoplasm)

12. Dihydroneopterin triphosphate pyrophosphorylase (U87_), EC 3.6.1.-
   7,8-dihydroneopterin 3'-triphosphate → diphosphate + 7,8-dihydroneopterin 3'-phosphate  (cytoplasm)

13. ATPase GET3 (YDL100C), EC 3.6.3.16
   7,8-dihydroneopterin 3'-phosphate → phosphate + 7,8-dihydroneopterin  (cytoplasm)

14. 5-formyltetrahydrofolate cyclo-ligase (U90_), EC 6.3.3.2
   ATP + 10-formyltetrahydrofolate → ADP + phosphate + 5-methyltetrahydrofolate  (mitochondrion)

15. 5-formyltetrahydrofolate cyclo-ligase (U91_), EC 6.3.3.2
   ATP + 10-formyltetrahydrofolate → ADP + phosphate + 5-methyltetrahydrofolate  (cytoplasm)